Folate biosynthesis in Alteromonas macleodii
Subsystem of MIT1002_union_SEED_model (C-CoMP-STC/GEM-mit1002), a genome-scale metabolic model of Alteromonas macleodii. It holds 16 reactions and 22 genes.
The model file names no subsystems; reactions are grouped by the subsystem or pathway that their identifiers have in BiGG, VMH, KEGG or MetaCyc, so a group may be only a fragment of its pathway.

1. chorismate:L-glutamine aminotransferase, EC 2.6.1.85
   L-Glutamine + Chorismate <=> L-Glutamate + ADC  (cytosol_0)
   Genes: MIT1002_01429 or MIT1002_02008 or MIT1002_00439

2. 7,8-dihydropteroate:L-glutamate ligase (ADP-forming), EC 6.3.2.12, 6.3.2.17
   ATP + L-Glutamate + Dihydropteroate => ADP + Phosphate + H+ + Dihydrofolate  (cytosol_0)
   Genes: MIT1002_02527

3. Tetrahydrofolate:L-glutamate gamma-ligase (ADP-forming), EC 6.3.2.17
   ATP + L-Glutamate + Tetrahydrofolate => ADP + Phosphate + H+ + THF-L-glutamate  (cytosol_0)
   Genes: MIT1002_02527

4. 4-amino-4-deoxychorismate pyruvate-lyase, EC 4.1.3.38
   ADC => Pyruvate + H+ + ABEE  (cytosol_0)
   Genes: MIT1002_01736

5. 2 amino 4 hydroxy 6 hydroxymethyl 7 8 dihydropteridine diphosphate 4 aminobenzoate 2 amino 4 hydroxydihydropteridine 6 methenyltransferase, EC 2.5.1.15
   ABEE + 2-Amino-4-hydroxy-6-hydroxymethyl-7-8-dihydropteridinediphosphate => PPi + H+ + Dihydropteroate  (cytosol_0)
   Genes: MIT1002_01866 or MIT1002_02191

6. 2 amino 4 hydroxy 6 hydroxymethyl 7 8 dihydropteridine 4 aminobenzoate 2 amino 4 hydroxydihydropteridine 6 methenyltransferase, EC 2.5.1.15
   ABEE + 6-hydroxymethyl dihydropterin <=> H2O + Dihydropteroate  (cytosol_0)
   Genes: MIT1002_02191 or MIT1002_01866

7. GTP 8 9 hydrolase, EC 3.5.4.16
   H2O + GTP => Formamidopyrimidine nucleoside triphosphate  (cytosol_0)
   Genes: MIT1002_01580 or MIT1002_03758 or MIT1002_02946 or MIT1002_03861

8. formamidopyrimidine nucleoside triphosphate amidohydrolase, EC 3.5.4.16
   H2O + Formamidopyrimidine nucleoside triphosphate <=> Formate + H+ + 2,5-Diaminopyrimidine nucleoside triphosphate  (cytosol_0)
   Genes: MIT1002_03861 or MIT1002_01580 or MIT1002_03758 or MIT1002_02946

9. 2 5 Diaminopyrimidine nucleoside triphosphate mutase, EC 3.5.4.16
   2,5-Diaminopyrimidine nucleoside triphosphate <=> 2,5-Diamino-6-(5'-triphosphoryl-3',4'-trihydroxy-2'-oxopentyl)- amino-4-oxopyrimidine  (cytosol_0)
   Genes: MIT1002_03758 or MIT1002_02946 or MIT1002_01580 or MIT1002_03861

10. 2 Amino 4 hydroxy 6 erythro 1 2 3 trihydroxypropyl dihydropteridine triphosphate hydrolase, EC 3.5.4.16
   2,5-Diamino-6-(5'-triphosphoryl-3',4'-trihydroxy-2'-oxopentyl)- amino-4-oxopyrimidine => H2O + 7,8-Dihydroneopterin 3'-triphosphate  (cytosol_0)
   Genes: MIT1002_03861 or MIT1002_03758 or MIT1002_02946 or MIT1002_01580

11. Dihydroneopterin triphosphate pyrophosphatase, EC 3.6.1.-, 3.6.1.67
   H2O + 7,8-Dihydroneopterin 3'-triphosphate => PPi + 2 H+ + Dihydroneopterin phosphate  (cytosol_0)
   Genes: MIT1002_01330

12. 2 amino 4 hydroxy 6 erythro 1 2 3 trihydroxypropyl dihydropteridine triphosphate lyase, EC 4.2.3.12
   7,8-Dihydroneopterin 3'-triphosphate <=> Triphosphate + 6-Pyruvoyltetrahydropterin  (cytosol_0)
   Genes: MIT1002_01984

13. 2 Amino 4 hydroxy 6 erythro 1 2 3 trihydroxypropyl dihydropteridine triphosphate phosphohydrolase alkaline optimum, EC 3.1.3.1
   3 H2O + 7,8-Dihydroneopterin 3'-triphosphate => 3 Phosphate + 3 H+ + Dihydroneopterin  (cytosol_0)
   Genes: MIT1002_03051 or MIT1002_02829 or MIT1002_02422 or MIT1002_00601 or MIT1002_03607

14. 2 amino 4 hydroxy 6 D erythro 1 2 3 trihydroxypropyl 7 8 dihydropteridine glycolaldehyde lyase, EC 4.1.2.25
   Dihydroneopterin <=> Glycolaldehyde + 6-hydroxymethyl dihydropterin  (cytosol_0)
   Genes: MIT1002_00741

15. ATP 2 amino 4 hydroxy 6 hydroxymethyl 7 8 dihydropteridine 6 pyrophosphotransferase, EC 2.7.6.3
   ATP + 6-hydroxymethyl dihydropterin => AMP + H+ + 2-Amino-4-hydroxy-6-hydroxymethyl-7-8-dihydropteridinediphosphate  (cytosol_0)
   Genes: MIT1002_03693 or MIT1002_00742

16. 7 aminomethyl 7 carbaguanine NADP plus oxidoreductase, EC 1.7.1.13
   2 NADP + Base Q <=> 2 NADPH + 3 H+ + 7-Cyano-7-deazaguanine  (cytosol_0)
   Genes: MIT1002_00988

Genes: MIT1002_01866, MIT1002_02191, MIT1002_00741, MIT1002_01330, MIT1002_03861, MIT1002_03758, MIT1002_02946, MIT1002_01580, MIT1002_03693, MIT1002_00742, MIT1002_01984, MIT1002_03051, MIT1002_02829, MIT1002_02422, MIT1002_00601, MIT1002_03607, MIT1002_01736, MIT1002_01429, MIT1002_02008, MIT1002_00439, MIT1002_02527, MIT1002_00988